AGORA2 Streptococcus agalactiae GB00963: Tetrahydrobiopterin metabolism
Organism: Streptococcus agalactiae GB00963
4 reactions and 4 genes.

1. GTP Cyclohydrolase I, EC 3.5.4.16
   GTP + Water → 7,8-dihydroneopterin 3-triphosphate(4-) + Formate + proton  (cytosol)
   Genes: 1154963.3.194_1.peg

2. Tetrahydrobiopterin-4A-Carbinolamine Dehydratase
   4a-hydroxytetrahydrobiopterin → 6,7-dihydrobiopterin + Water  (cytosol)
   Genes: WP_000403410.1

3. 6, 7-Dihydropteridine Reductase, EC 1.5.1.34
   6,7-dihydrobiopterin + proton + Nicotinamide adenine dinucleotide - reduced → Nicotinamide adenine dinucleotide + 5,6,7,8-tetrahydrobiopterin  (cytosol)
   Genes: SAG0372_RS0101325 or SAG0372_RS0102575

4. NADPH:6, 7-Dihydropteridine Oxidoreductase Ec:1.5.1.34
   6,7-dihydrobiopterin + proton + Nicotinamide adenine dinucleotide phosphate - reduced → Nicotinamide adenine dinucleotide phosphate + 5,6,7,8-tetrahydrobiopterin  (cytosol)
   Genes: SAG0372_RS0101325 or SAG0372_RS0102575

Genes: SAG0372_RS0101325, SAG0372_RS0102575, 1154963.3.194_1.peg, WP_000403410.1